Sulfur metabolism in an organism or community that the file does not name
Subsystem of W298_S161.asm1 (Gibbons-Lab/2023_cdiff_venturelli), a genome-scale metabolic model of an organism or community that the file does not name. It holds 4 reactions.
The model file names no subsystems; reactions are grouped by the subsystem or pathway that their identifiers have in BiGG, VMH, KEGG or MetaCyc, so a group may be only a fragment of its pathway.

1. FMNH2 dependent monooxygenase
   Reduced FMN + O2 + Taurine -> Aminoacetaldehyde + FMN C17H19N4O9P + H2O + H+ + Sulfite  (cytosol)

2. Aminoacetaldehyde oxidation
   Aminoacetaldehyde + H2O + Nicotinamide adenine dinucleotide <-> Glycine + 2 H+ + Nicotinamide adenine dinucleotide - reduced  (cytosol)

3. Thiosulfate Reductase, EC 2.8.1.3
   Oxidized glutathione + Hydrogen sulfide + Sulfite -> 2 Reduced glutathione + Thiosulfate  (cytosol)

4. Metanesulfonate reductase  NADPH2, EC 1.8.2.2
   Methanethiol + 3 H2O + 3 Nicotinamide adenine dinucleotide phosphate <-> 4 H+ + Methanesulfonate + 3 Nicotinamide adenine dinucleotide phosphate - reduced  (cytosol)